Sphingolipid metabolism in Lactobacillus rhamnosus LRHMDP3
Subsystem of AGORA2 Lactobacillus rhamnosus LRHMDP3, a genome-scale metabolic model of Lactobacillus rhamnosus LRHMDP3, version 2.01. It holds 6 reactions and 8 genes.
Reactions are grouped by the subsystem they have in other AGORA2 strains.

- N-Acetyl-D-galactosaminyl-1,4-beta-N-acetylneuraminyl-2,3-alpha-D- galactosyl-1,4-beta-D-glucosylceramide + H2O <=> N-acetylneuraminate + GA2 in the cytoplasm. N-Acetyl-D-galactosaminyl-(N-acetylneuraminyl)-D-galactosyl-D-glucosylceramide Hydrolase, encoded by LRHMDP3_RS09155 or LRHMDP3_RS07515 or WP_005715021.1 or LRHMDP3_RS08585.
- beta-D-Galactosyl-1,4-beta-D-glucosylceramide + N-acetylneuraminate <=> alpha-N-acetylneuraminosyl-(2->3)-beta-D-galactosyl-(1->4)-beta-D-glucosylceramide(1-) + H2O in the cytoplasm. (N-Acetylneuraminyl)-D-galactosyl-D-glucosylceramide hydrolase, encoded by LRHMDP3_RS09155 or WP_005715021.1 or LRHMDP3_RS08585 or LRHMDP3_RS07515.
- beta-D-Galactosyl-1,4-beta-D-glucosylceramide + H2O <=> D-Galactose + D-glucosyl-N-acylsphingosine in the cytoplasm. beta-D-Galactosyl-1,4-beta-D-glucosylceramide galactohydrolase, encoded by WP_032954306.1 or LRHMDP3_RS02950.
- beta-D-Galactosyl-1,4-beta-D-glucosylceramide + H2O <=> beta D-Galactose + D-glucosyl-N-acylsphingosine in the cytoplasm. beta-D-Galactosyl-1,4-beta-D-glucosylceramide galactohydrolase, encoded by LRHMDP3_RS02950 or WP_032954306.1.
- H2O + sphingomyelin betaine => choline phosphate(1-) + N-acylsphingosine + H+ in the cytoplasm. Sphingomyelin Phosphodiesterase (EC 3.1.4.12), encoded by LRHMDP3_RS11605 or WP_005715667.1.
- N-acetylneuraminosyl-D-galactosyl-N-acetyl-D-galactosaminyl-(N-acetylneuraminosyl)-D-galactosyl-D-glucosylceramide dianion + H2O => N-acetylneuraminate + ganglioside GM1 in the cytoplasm. Sialidase, Cytosol (Neu2), encoded by LRHMDP3_RS09155 or LRHMDP3_RS07515 or LRHMDP3_RS08585 or WP_005715021.1.